AGORA 1.03 Campylobacter jejuni jejuni NCTC 11168: Nucleotide salvage pathway
Organism: Campylobacter jejuni jejuni NCTC 11168
3 reactions and 3 genes.

reaction | equation | compartment | EC | gene rule | PMID
Adenine Phosphoribosyltransferase | Adenine + 5-Phospho-alpha-D-ribose 1-diphosphate -> AMP + Diphosphate | cytosol | 2.4.2.7, 2.4.2.8 | 192222.29.peg.904 | -
Guanine Phosphoribosyltransferase | Guanine + 5-Phospho-alpha-D-ribose 1-diphosphate -> GMP + Diphosphate | cytosol | 2.4.2.22, 2.4.2.7, 2.4.2.8 | 192222.29.peg.1340 | -
uracil phosphoribosyltransferase | 5-Phospho-alpha-D-ribose 1-diphosphate + uracil -> Diphosphate + UMP | cytosol | 2.4.2.9 | 192222.29.peg.1257 | -